Synthesis and degradation of ketone bodies in Clostridium cellulovorans (strain ATCC 35296 / DSM 3052 / OCM 3 / 743B)
Subsystem of Path2Models BMID000000141134, a genome-scale metabolic model of Clostridium cellulovorans (strain ATCC 35296 / DSM 3052 / OCM 3 / 743B). It holds 1 reaction and 2 genes.
The model assigns no subsystems; reactions are grouped by the KEGG pathway of their KEGG reaction, so a group may be only a fragment of its pathway. Arrows are two-way because the pipeline did not curate directions.

1. Acetyl-CoA:acetyl-CoA C-acetyltransferase, EC 2.3.1.16, 2.3.1.9
   CoA + acetoacetyl-CoA(4-) <=> 2 acetyl-CoA(4-)  (intracellular)
   Genes: Clocel_0192 or Clocel_3058

Genes: Clocel_0192, Clocel_3058